Cardiolipin Biosynthesis CL(16:0/18:2(9Z,12Z)/20:4(5Z,8Z,11Z,14Z)/16:0) (SMP0092760, PW093781)

Organism: Rattus norvegicus
Category: Metabolic

Summary:
Cardiolipin (CL) is an important component of the inner mitochondrial membrane where it constitutes about 20% of the total lipid composition. It is essential for the optimal function of numerous enzymes that are involved in mitochondrial energy metabolism (Wikipedia). Cardiolipin biosynthesis occurs mainly in the mitochondria, but there also exists an alternative synthesis route for CDP-diacylglycerol that takes place in the endoplasmic reticulum. This second route may supplement this pathway. All membrane-localized enzymes are coloured dark green in the image. First, dihydroxyacetone phosphate (or glycerone phosphate) from glycolysis is used by the cytosolic enzyme glycerol-3-phosphate dehydrogenase [NAD(+)] to synthesize sn-glycerol 3-phosphate. Second, the mitochondrial outer membrane enzyme glycerol-3-phosphate acyltransferase esterifies an acyl-group to the sn-1 position of sn-glycerol 3-phosphate to form 1-acyl-sn-glycerol 3-phosphate (lysophosphatidic acid or LPA). Third, the enzyme 1-acyl-sn-glycerol-3-phosphate acyltransferase converts LPA into phosphatidic acid (PA or 1,2-diacyl-sn-glycerol 3-phosphate) by esterifying an acyl-group to the sn-2 position of the glycerol backbone. PA is then transferred to the inner mitochondrial membrane to continue cardiolipin synthesis. Fourth, magnesium-dependent phosphatidate cytidylyltransferase catalyzes the conversion of PA into CDP-diacylglycerol. Fifth, CDP-diacylglycerol--glycerol-3-phosphate 3-phosphatidyltransferase synthesizes phosphatidylglycerophosphate (PGP). Sixth, phosphatidylglycerophosphatase and protein-tyrosine phosphatase dephosphorylates PGP to form phosphatidylglycerol (PG). Last, cardiolipin synthase catalyzes the synthesis of cardiolipin by transferring a phosphatidyl group from a second CDP-diacylglycerol to PG. It requires a divalent metal cation cofactor.

Proteins:
Phosphatidate cytidylyltransferase (Cds2, G3V8W2); Phosphatidylglycerophosphatase and protein-tyrosine phosphatase 1 (Ptpmt1, G3V7B6); CDP-diacylglycerol--glycerol-3-phosphate 3-phosphatidyltransferase (Pgs1, D4A5W8); Cardiolipin synthase (CMP-forming) (Crls1, Q5U2V5); Glycerol-3-phosphate dehydrogenase [NAD(+)] (Gpd1l, D3ZAP9); Glycerol-3-phosphate acyltransferase 2, mitochondrial (Gpat2, D3ZI76); 1-acylglycerol-3-phosphate O-acyltransferase 1

Metabolites:
CDP-DG(16:0/18:2(9Z,12Z)); CDP-DG(20:4(5Z,8Z,11Z,14Z)/16:0); CL(16:0/18:2(9Z,12Z)/20:4(5Z,8Z,11Z,14Z)/16:0); Coenzyme A; Cytidine monophosphate; Cytidine triphosphate; Dihydroxyacetone phosphate; Glycerol 3-phosphate; Hydrogen Ion; LPA(16:0/0:0); Linoleoyl-CoA; NAD; NADH; PA(16:0/18:2(9Z,12Z)); PG(16:0/18:2(9Z,12Z)); PGP(16:0/18:2(9Z,12Z)); Palmityl-CoA; Phosphate; Pyrophosphate; Water

Reactions and transport:
1. NADH + Dihydroxyacetone phosphate + Hydrogen Ion => NAD + Glycerol 3-phosphate; enzyme: Glycerol-3-phosphate dehydrogenase [NAD(+)], cytoplasmic (Gpd1l)
2. Palmityl-CoA + Glycerol 3-phosphate => Coenzyme A + LPA(16:0/0:0); enzyme: Glycerol-3-phosphate acyltransferase 2, mitochondrial (Gpat2)
3. Linoleoyl-CoA + LPA(16:0/0:0) => Coenzyme A + PA(16:0/18:2(9Z,12Z)); enzyme: 1-acylglycerol-3-phosphate O-acyltransferase 1
4. Transport: PA(16:0/18:2(9Z,12Z)) [Mitochondrial Outer Membrane] => PA(16:0/18:2(9Z,12Z)) [Mitochondrial Inner Membrane]
5. Cytidine triphosphate + PA(16:0/18:2(9Z,12Z)) => CDP-DG(16:0/18:2(9Z,12Z)) + Pyrophosphate; enzyme: Phosphatidate cytidylyltransferase (Cds2); EC 2.7.7.41
6. CDP-DG(16:0/18:2(9Z,12Z)) + Glycerol 3-phosphate => Cytidine monophosphate + PGP(16:0/18:2(9Z,12Z)); enzyme: CDP-diacylglycerol--glycerol-3-phosphate 3-phosphatidyltransferase (Pgs1); EC 2.7.8.5
7. Water + PGP(16:0/18:2(9Z,12Z)) => PG(16:0/18:2(9Z,12Z)) + Phosphate; enzyme: Phosphatidylglycerophosphatase and protein-tyrosine phosphatase 1 (Ptpmt1)
8. PG(16:0/18:2(9Z,12Z)) + CDP-DG(20:4(5Z,8Z,11Z,14Z)/16:0) => CL(16:0/18:2(9Z,12Z)/20:4(5Z,8Z,11Z,14Z)/16:0) + Cytidine monophosphate; enzyme: Cardiolipin synthase (CMP-forming) (Crls1)

Linked pathways:
Glycolysis via Dihydroxyacetone phosphate